One subsystem of C_beijerinckii_13821 (DriesClose/Validation-PaRMMoSaHN), a genome-scale metabolic model of an organism or community that the file does not name: 13 reactions and 8 genes.

reaction | equation | compartment | EC | gene rule | PMID
CTP: 2-C-Methyl-D-erythritol 4-phosphate cytidylyltransferase | CTP + 2-C-methyl-D-erythritol4-phosphate ⇌ PPi + 4--cytidine5-diphospho-2-C-methyl-D-erythritol | cytosol | 2.7.7.60 | EGBHEG_24385 | -
ATP:4-(Cytidine 5'-diphospho)-2-C-methyl-D-erythritol 2-phosphotransferase | ATP + 4--cytidine5-diphospho-2-C-methyl-D-erythritol → H+ + ADP + 2-phospho-4--cytidine5-diphospho-2-C-methyl-D-erythritol | cytosol | 2.7.1.148 | EGBHEG_24640 | -
2-Phospho-4-(cytidine 5'-diphospho)-2-C-methyl-D-erythritol CMP-lyase (cyclizing) | 2-phospho-4--cytidine5-diphospho-2-C-methyl-D-erythritol → CMP + 2-C-methyl-D-erythritol2-4-cyclodiphosphate | cytosol | 4.6.1.12 | EGBHEG_23665 | -
(E)-4-hydroxy-3-methylbut-2-en-1-yl-diphosphate:protein-disulfide | 2-C-methyl-D-erythritol2-4-cyclodiphosphate + Protein dithiol → H2O + 1-Hydroxy-2-methyl-2-butenyl 4-diphosphate + Protein disulfide | cytosol | 1.17.7.1, 1.17.4.3 | EGBHEG_19655 | -
isopentenyl-diphosphate:NAD(P)+ oxidoreductase | H+ + NADPH + 1-Hydroxy-2-methyl-2-butenyl 4-diphosphate → H2O + NADP + Isopentenyldiphosphate | cytosol | 1.17.7.4, 1.17.1.2 | EGBHEG_03950 | -
Isopentenyl-diphosphate delta3-delta2-isomerase | Isopentenyldiphosphate ⇌ DMAPP | cytosol | 5.3.3.2 | EGBHEG_16345 | -
1-hydroxy-2-methyl-2-(E)-butenyl 4-diphosphate reductase (dmpp) | H2O + NAD + DMAPP → H+ + NADH + 1-Hydroxy-2-methyl-2-butenyl 4-diphosphate | cytosol | 1.17.7.4, 1.17.1.2 | EGBHEG_03950 | -
dimethyallyl diphosphate:NADP+ oxidoreductase | H+ + NADPH + 1-Hydroxy-2-methyl-2-butenyl 4-diphosphate → H2O + NADP + DMAPP | cytosol | 1.17.7.4, 1.17.1.2 | EGBHEG_03950 | -
isopentenyl-diphosphate:NAD+ oxidoreductase | H+ + NADH + 1-Hydroxy-2-methyl-2-butenyl 4-diphosphate → H2O + NAD + Isopentenyldiphosphate | cytosol | 1.17.7.4, 1.17.1.2 | EGBHEG_03950 | -
(E)-4-hydroxy-3-methylbut-2-enyl-diphosphate synthase | 2 H+ + 2-C-methyl-D-erythritol2-4-cyclodiphosphate + 2 Reducedferredoxin → H2O + 1-Hydroxy-2-methyl-2-butenyl 4-diphosphate + 2 Oxidizedferredoxin | cytosol | 1.17.7.3 | EGBHEG_19655 | -
1-Deoxy-D-xylulose-5-phosphate pyruvate-lyase (carboxylating) | H+ + Pyruvate + Glyceraldehyde3-phosphate → CO2 + 1-deoxy-D-xylulose5-phosphate | cytosol | 2.2.1.7, 4.1.3.37 | EGBHEG_22070 | -
1-Deoxy-D-xylulose-5-phosphate isomeroreductase | NADP + 2-C-methyl-D-erythritol4-phosphate ⇌ H+ + NADPH + 1-deoxy-D-xylulose5-phosphate | cytosol | 1.1.1.267 | EGBHEG_19645 | -
Isopentenyl phosphate isomerase | Isopentenyl phosphate ⇌ DMAP | cytosol | 5.3.3.2 | EGBHEG_16345 | -

Subsystem: methylerythritol phosphate pathway II